158879.11 (emmamglass/PATHGENN): beta-Alanine metabolism
Organism: Staphylococcus aureus subsp. aureus N315
6 reactions and 7 genes.
The model file names no subsystems; reactions are grouped by the subsystem or pathway that their identifiers have in BiGG, VMH, KEGG or MetaCyc, so a group may be only a fragment of its pathway.
The model names genes by KEGG entries, such as sau:SA1736. These are probably homologs, not this organism's own genes.

reaction | equation | compartment | EC | gene rule | PMID
3-aminopropanal:NAD+ oxidoreductase | 3-Aminopropanal + H2O + NAD <=> NADH + 2 H+ + beta-Alanine | cytosol | 1.2.1.-, 1.2.1.19, 1.2.1.3 | sau:SA1736 or sau:SA1924 or sau:SA0162 | -
Pantoate:Beta-Alanine Ligase (Amp-Forming) | beta-Alanine + Pantoate + ATP => PPi + AMP + 2 H+ + PAN | cytosol | 6.3.2.1 | sau:SA2391 | -
3-Aminopropanoate:2-oxoglutarate aminotransferase | 2-Oxoglutarate + beta-Alanine <=> 3-Oxopropanoate + L-Glutamate | cytosol | 2.6.1.19, 2.6.1.55 | sau:SA2397 | -
3-Oxopropanoate:NAD+ oxidoreductase | H2O + NAD + 3-Oxopropanoate => Malonate + NADH + 2 H+ | cytosol | 1.2.1.15 | - | -
L-Aspartate 1-Carboxy-Lyase (Beta-Alanine-Forming) | L-Aspartate + H+ => beta-Alanine + CO2 | cytosol | 4.1.1.11, 4.1.1.15 | sah:SaurJH1_2673 | -
3-Hydroxypropionyl-CoA hydro-lyase | 3-Hydroxypropanoyl-CoA <=> Acrylyl-CoA + H2O | cytosol | 4.2.1.116, 4.2.1.17 | dex:HWD60_13890 | -

Genes: sau:SA2391, sau:SA1736, sau:SA1924, sau:SA0162, sau:SA2397, sah:SaurJH1_2673, dex:HWD60_13890